Tyrosine, Tryptophan, and Phenylalanine Metabolism in an organism or community that the file does not name
Subsystem of lane121s003962_megahit (franciscozorrilla/soil_auxo), a genome-scale metabolic model of an organism or community that the file does not name. It holds 18 reactions and 23 genes.
The model file names no subsystems; reactions are grouped by the subsystem or pathway that their identifiers have in BiGG, VMH, KEGG or MetaCyc, so a group may be only a fragment of its pathway.

1. Chorismate synthase (CHORS), EC 4.2.3.5
   5-O-(1-Carboxyvinyl)-3-phosphoshikimate → Chorismate + Phosphate  (cytosol)
   Genes: k141_916_flag_1_multi_4_0000_len_4868_4
   Rhea 21020, 21021; KEGG R01714; MetaNetX MNXR96709

2. Anthranilate synthase (ANS), EC 4.1.3.27
   Chorismate + L-Glutamine → Anthranilate + L-Glutamate + H+ + Pyruvate  (cytosol)
   Genes: k141_165_flag_1_multi_5_0000_len_9060_3 or k141_399_flag_1_multi_5_0000_len_2514_3 or (k141_165_flag_1_multi_5_0000_len_9060_3 and k141_399_flag_1_multi_5_0000_len_2514_3)
   Rhea 21732, 21733; KEGG R00986; MetaNetX MNXR95843

3. Anthranilate phosphoribosyltransferase (ANPRT), EC 2.4.2.18
   Anthranilate + 5-Phospho-alpha-D-ribose 1-diphosphate → Diphosphate + N-(5-Phospho-D-ribosyl)anthranilate  (cytosol)
   Genes: k141_399_flag_1_multi_5_0000_len_2514_3 or k141_656_flag_1_multi_5_0000_len_3691_1
   Rhea 11768, 11769; KEGG R01073; MetaNetX MNXR95842

4. Phosphoribosylanthranilate isomerase (irreversible) (PRAIi), EC 5.3.1.24
   N-(5-Phospho-D-ribosyl)anthranilate → 1-(2-Carboxyphenylamino)-1-deoxy-D-ribulose 5-phosphate  (cytosol)
   Genes: k141_633_flag_1_multi_4_0000_len_1719_3
   Rhea 21540, 21541; KEGG R03509; MetaNetX MNXR103156

5. Indole-3-glycerol-phosphate synthase (IGPS), EC 4.1.1.48
   1-(2-Carboxyphenylamino)-1-deoxy-D-ribulose 5-phosphate + H+ → C'-(3-Indolyl)-glycerol 3-phosphate + CO2 + H2O  (cytosol)
   Genes: k141_1197_flag_1_multi_4_0000_len_3893_1
   Rhea 23476, 23477; KEGG R03508; MetaNetX MNXR100814

6. Tryptophan synthase (indoleglycerol phosphate) (TRPS1), EC 4.2.1.20
   C'-(3-Indolyl)-glycerol 3-phosphate + L-Serine → Glyceraldehyde 3-phosphate + H2O + L-Tryptophan  (cytosol)
   Genes: k141_796_flag_1_multi_3_0000_len_2095_3
   Rhea 10532, 10533; KEGG R02722; MetaNetX MNXR104343

7. Phenylalanine transaminase (PHETA1), EC 2.6.1.1, 2.6.1.5, 2.6.1.57, 2.6.1.9
   2-Oxoglutarate + L-Phenylalanine ⇌ L-Glutamate + Phenylpyruvate  (cytosol)
   Genes: k141_1158_flag_1_multi_5_0000_len_9744_3 or k141_1177_flag_1_multi_5_0000_len_4240_1 or k141_1232_flag_1_multi_6_0000_len_1223_1 or k141_1363_flag_1_multi_5_0000_len_5346_2 or k141_1365_flag_1_multi_4_9971_len_8301_8 or k141_64_flag_1_multi_4_0000_len_1384_1 or k141_768_flag_1_multi_5_0000_len_5669_2
   Rhea 25152, 25153; KEGG R00694; MetaNetX MNXR126234

8. Tyrosine transaminase (TYRTA), EC 2.6.1.1, 2.6.1.5, 2.6.1.57, 2.6.1.9
   2-Oxoglutarate + L-Tyrosine ⇌ 3-(4-Hydroxyphenyl)pyruvate + L-Glutamate  (cytosol)
   Genes: k141_1158_flag_1_multi_5_0000_len_9744_3 or k141_1177_flag_1_multi_5_0000_len_4240_1 or k141_1232_flag_1_multi_6_0000_len_1223_1 or k141_1365_flag_1_multi_4_9971_len_8301_8 or k141_768_flag_1_multi_5_0000_len_5669_2
   Rhea 15093, 15094; KEGG R00734; MetaNetX MNXR105000

9. Tyrosine transaminase  irreversible (TYRTAi), EC 2.6.1.1, 2.6.1.5, 2.6.1.57, 2.6.1.9
   3-(4-Hydroxyphenyl)pyruvate + L-Glutamate → 2-Oxoglutarate + L-Tyrosine  (cytosol)
   Genes: k141_1363_flag_1_multi_5_0000_len_5346_2
   Rhea 15093, 15094; KEGG R00734; MetaNetX MNXR105000

10. Chorismate mutase (CHORM), EC 5.4.99.5
   Chorismate → Prephenate  (cytosol)
   Genes: k141_1609_flag_1_multi_5_0000_len_9296_11
   Rhea 13897, 13898; KEGG R01715; MetaNetX MNXR96708

11. Prephenate dehydrogenase (PPND), EC 1.3.1.12
   Nicotinamide adenine dinucleotide + Prephenate → 3-(4-Hydroxyphenyl)pyruvate + CO2 + Nicotinamide adenine dinucleotide - reduced  (cytosol)
   Genes: k141_1365_flag_1_multi_4_9971_len_8301_7 or k141_1609_flag_1_multi_5_0000_len_9296_11
   Rhea 13869, 13870; KEGG R01728; MetaNetX MNXR103121

12. Prephenate dehydratase (PPNDH), EC 4.2.1.51, 4.2.1.91
   H+ + Prephenate → CO2 + H2O + Phenylpyruvate  (cytosol)
   Genes: k141_1609_flag_1_multi_5_0000_len_9296_11
   Rhea 21648, 21649; KEGG R01373; MetaNetX MNXR126086

13. 3-deoxy-D-arabino-heptulosonate 7-phosphate synthetase (DDPA), EC 2.5.1.54
   D-Erythrose 4-phosphate + H2O + Phosphoenolpyruvate → 2-Dehydro-3-deoxy-D-arabino-heptonate 7-phosphate + Phosphate  (cytosol)
   Genes: k141_1637_flag_1_multi_5_0000_len_3606_3
   Rhea 14717, 14718; KEGG R01826; MetaNetX MNXR97218

14. 3-dehydroquinate synthase (DHQS), EC 4.2.3.4
   2-Dehydro-3-deoxy-D-arabino-heptonate 7-phosphate → 3-Dehydroquinate + Phosphate  (cytosol)
   Genes: k141_1273_flag_1_multi_4_0000_len_3801_2
   Rhea 21968, 21969; KEGG R03083; MetaNetX MNXR97447

15. 3-dehydroquinate dehydratase, irreversible (DHQTi), EC 4.2.1.10
   3-Dehydroquinate → 3-Dehydroshikimate + H2O  (cytosol)
   Genes: k141_472_flag_1_multi_3_0000_len_1474_2 or k141_685_flag_1_multi_6_0000_len_2455_4
   Rhea 21096, 21097; KEGG R03084; MetaNetX MNXR97449

16. Shikimate dehydrogenase (SHK3Dr), EC 1.1.1.25, 1.1.1.282
   3-Dehydroshikimate + H+ + Nicotinamide adenine dinucleotide phosphate - reduced ⇌ Nicotinamide adenine dinucleotide phosphate + Shikimate  (cytosol)
   Genes: k141_1153_flag_1_multi_5_0000_len_6780_3 or k141_388_flag_1_multi_6_0000_len_4132_4
   Rhea 17737, 17738; KEGG R02413; MetaNetX MNXR104378

17. Shikimate kinase (SHKK), EC 2.7.1.71
   ATP + Shikimate → ADP + H+ + Shikimate 5-phosphate  (cytosol)
   Genes: k141_1273_flag_1_multi_4_0000_len_3801_1
   Rhea 13121, 13122; KEGG R02412; MetaNetX MNXR104379

18. Tryptophan synthase (indole) (TRPS2), EC 4.2.1.122, 4.2.1.20
   Indole + L-Serine → H2O + L-Tryptophan  (cytosol)
   Genes: k141_796_flag_1_multi_3_0000_len_2095_3
   Rhea 26434, 26435; KEGG R00674; MetaNetX MNXR104946